# Glycolysis / Gluconeogenesis - Streptococcus pyogenes A20 (serotype M1)
KEGG pathway spya00010
Organism: Streptococcus pyogenes A20 (serotype M1) (Prokaryotes > Bacteria > Bacilli > Streptococcus)
Projected from a reference pathway through KEGG orthologs, so not all of it need apply to this organism.
Class: Metabolism > Carbohydrate metabolism

Glycolysis is the process of converting glucose into pyruvate and generating small amounts of ATP (energy) and NADH (reducing power). It is a central pathway that produces important precursor metabolites: six-carbon compounds of glucose-6P and fructose-6P and three-carbon compounds of glycerone-P, glyceraldehyde-3P, glycerate-3P, phosphoenolpyruvate, and pyruvate. Acetyl-CoA, another important precursor metabolite, is produced by oxidative decarboxylation of pyruvate. When the enzyme genes of this pathway are examined in completely sequenced genomes, the reaction steps of three-carbon compounds from glycerone-P to pyruvate form a conserved core module, which is found in almost all organisms and which sometimes contains operon structures in bacterial genomes. Gluconeogenesis is a synthesis pathway of glucose from noncarbohydrate precursors. It is essentially a reversal of glycolysis with minor variations of alternative paths.

Glycolysis (Embden-Meyerhof pathway), glucose => pyruvate (module M00001, complete in this genome)
1. alpha-D-Glucose => alpha-D-Glucose 6-phosphate. ATP + alpha-D-Glucose <=> ADP + alpha-D-Glucose 6-phosphate (R01786, EC 2.7.1.2). Catalysed by glucokinase: glcK (A20_1291c).
2. alpha-D-Glucose 6-phosphate <=> D-Fructose 6-phosphate (R13199, EC 5.3.1.9). Catalysed by glucose-6-phosphate isomerase: pgi (A20_0234).
3. D-Fructose 6-phosphate => D-Fructose 1,6-bisphosphate. ATP + D-Fructose 6-phosphate <=> ADP + D-Fructose 1,6-bisphosphate (R00756, EC 2.7.1.11). Catalysed by 6-phosphofructokinase 1: pfkA (A20_1023c).
4. D-Fructose 1,6-bisphosphate <=> Glycerone phosphate + D-Glyceraldehyde 3-phosphate (R01068, EC 4.1.2.13). Catalysed by fructose-bisphosphate aldolase, class II: fba (A20_1652c).
5. Glycerone phosphate <=> D-Glyceraldehyde 3-phosphate. D-Glyceraldehyde 3-phosphate <=> Glycerone phosphate (R01015, EC 5.3.1.1). Catalysed by triosephosphate isomerase (TIM): tpiA (A20_0551).
6. D-Glyceraldehyde 3-phosphate <=> 3-Phospho-D-glyceroyl phosphate. D-Glyceraldehyde 3-phosphate + Orthophosphate + NAD+ <=> 3-Phospho-D-glyceroyl phosphate + NADH + H+ (R01061, EC 1.2.1.12). Catalysed by glyceraldehyde 3-phosphate dehydrogenase (phosphorylating): gap (A20_0279).
7. 3-Phospho-D-glyceroyl phosphate <=> 3-Phospho-D-glycerate. ATP + 3-Phospho-D-glycerate <=> ADP + 3-Phospho-D-glyceroyl phosphate (R01512, EC 2.7.2.3). Catalysed by phosphoglycerate kinase: pgk (A20_1645c).
8. 3-Phospho-D-glycerate <=> 2-Phospho-D-glycerate. 2-Phospho-D-glycerate <=> 3-Phospho-D-glycerate (R01518, EC 5.4.2.11). Catalysed by 2,3-bisphosphoglycerate-dependent phosphoglycerate mutase: gpmA (A20_1198c).
9. 2-Phospho-D-glycerate <=> Phosphoenolpyruvate. 2-Phospho-D-glycerate <=> Phosphoenolpyruvate + H2O (R00658, EC 4.2.1.11). Catalysed by enolase 1/2/3: eno (A20_0600).
10. Phosphoenolpyruvate => Pyruvate. ATP + Pyruvate <=> ADP + Phosphoenolpyruvate (R00200, EC 2.7.1.40). Catalysed by pyruvate kinase: pyk (A20_1022c).

Pyruvate oxidation, pyruvate => acetyl-CoA (module M00307, complete in this genome)
1. Pyruvate + Thiamin diphosphate => 2-(alpha-Hydroxyethyl)thiamine diphosphate. Pyruvate + Thiamin diphosphate <=> 2-(alpha-Hydroxyethyl)thiamine diphosphate + CO2 (R00014, EC 1.2.4.1). Catalysed by pyruvate dehydrogenase E1 component subunit alpha: acoA (A20_0794); pyruvate dehydrogenase E1 component subunit beta: acoB (A20_0795).
2. 2-(alpha-Hydroxyethyl)thiamine diphosphate + Enzyme N6-(lipoyl)lysine <=> [Dihydrolipoyllysine-residue acetyltransferase] S-acetyldihydrolipoyllysine + Thiamin diphosphate (R03270, EC 1.2.4.1). Catalysed by pyruvate dehydrogenase E1 component subunit alpha: acoA; pyruvate dehydrogenase E1 component subunit beta: acoB.
3. [Dihydrolipoyllysine-residue acetyltransferase] S-acetyldihydrolipoyllysine <=> Acetyl-CoA + Enzyme N6-(dihydrolipoyl)lysine. Acetyl-CoA + Enzyme N6-(dihydrolipoyl)lysine <=> CoA + [Dihydrolipoyllysine-residue acetyltransferase] S-acetyldihydrolipoyllysine (R02569, EC 2.3.1.12). Catalysed by pyruvate dehydrogenase E2 component (dihydrolipoyllysine-residue acetyltransferase): acoC (A20_0796).
Alternative to steps 1-3: Pyruvate => Acetyl-CoA. Pyruvate + CoA + NAD+ <=> Acetyl-CoA + CO2 + NADH + H+ (R00209, EC 1.2.1.104). Catalysed by pyruvate dehydrogenase E1 component subunit alpha: acoA; pyruvate dehydrogenase E1 component subunit beta: acoB; dihydrolipoyl dehydrogenase: lpdA (A20_0797); pyruvate dehydrogenase E2 component (dihydrolipoyllysine-residue acetyltransferase): acoC.
4. Enzyme N6-(dihydrolipoyl)lysine <=> Enzyme N6-(lipoyl)lysine. Enzyme N6-(dihydrolipoyl)lysine + NAD+ <=> Enzyme N6-(lipoyl)lysine + NADH + H+ (R07618, EC 1.8.1.4). Catalysed by dihydrolipoyl dehydrogenase: lpdA.

Further reactions
beta-D-Glucose => beta-D-Glucose 6-phosphate. ATP + beta-D-Glucose <=> ADP + beta-D-Glucose 6-phosphate (R01600, EC 2.7.1.2). Catalysed by glucokinase: glcK.
alpha-D-Glucose 6-phosphate <=> beta-D-Glucose 6-phosphate (R02739, EC 5.3.1.9). Catalysed by glucose-6-phosphate isomerase: pgi.
alpha-D-Glucose 6-phosphate <=> beta-D-Fructose 6-phosphate (R02740, EC 5.3.1.9). Catalysed by glucose-6-phosphate isomerase: pgi.
D-Glyceraldehyde 3-phosphate => 3-Phospho-D-glycerate. D-Glyceraldehyde 3-phosphate + NADP+ + H2O <=> 3-Phospho-D-glycerate + NADPH + H+ (R01058, EC 1.2.1.9). Catalysed by glyceraldehyde-3-phosphate dehydrogenase (NADP+): gapN (A20_1153c).
(S)-Lactate <=> Pyruvate. (S)-Lactate + NAD+ <=> Pyruvate + NADH + H+ (R00703, EC 1.1.1.27). Catalysed by L-lactate dehydrogenase: ldhA (A20_0911c).
Ethanol <=> Acetaldehyde. Ethanol + NAD+ <=> Acetaldehyde + NADH + H+ (R00754, EC 1.1.1.1). Catalysed by acetaldehyde dehydrogenase / alcohol dehydrogenase: adh2 (A20_0072); alcohol dehydrogenase, propanol-preferring: adhA (A20_0073).
D-Glucose 1-phosphate <=> alpha-D-Glucose 6-phosphate (R00959, EC 5.4.2.2). Catalysed by phosphoglucomutase: pgmA (A20_0974), pgm (A20_1269c).
Salicin 6-phosphate => beta-D-Glucose 6-phosphate. Salicin 6-phosphate + H2O <=> Salicyl alcohol + beta-D-Glucose 6-phosphate (R05134, EC 3.2.1.86). Catalysed by 6-phospho-beta-glucosidase: bglH (A20_0520), gmuD (A20_1119c), gmuD (A20_1347c).
Arbutin 6-phosphate => beta-D-Glucose 6-phosphate. Arbutin 6-phosphate + H2O <=> Hydroquinone + beta-D-Glucose 6-phosphate (R05133, EC 3.2.1.86). Catalysed by 6-phospho-beta-glucosidase: bglH, gmuD.

Modules complete in this genome
Glycolysis, core module involving three-carbon compounds (M00002)
Glycolysis (Embden-Meyerhof pathway), glucose => pyruvate (M00001)
Pyruvate oxidation, pyruvate => acetyl-CoA (M00307)
